Secondary transporters in an organism or community that the file does not name
Subsystem of SRR9219958.asm1 (Gibbons-Lab/2021_microbiome_course_data), a genome-scale metabolic model of an organism or community that the file does not name. It holds 7 reactions and 6 genes.
The model file names no subsystems; reactions are grouped by the subsystem or pathway that their identifiers have in BiGG, VMH, KEGG or MetaCyc, so a group may be only a fragment of its pathway.

1. ABG4t2
   4-aminobenzoate-glutamate [extracellular space] + H+ [extracellular space] → 4-aminobenzoate-glutamate [cytosol] + H+ [cytosol]
   Genes: k141_70_28 or k141_75_44

2. CELBt2
   Cellobiose [extracellular space] + H+ [extracellular space] → Cellobiose [cytosol] + H+ [cytosol]
   Genes: k141_75_1

3. GALt2_3
   Beta D-Galactose [extracellular space] + H+ [extracellular space] → Beta D-Galactose [cytosol] + H+ [cytosol]
   Genes: k141_75_1

4. GLCAt2
   Alpha D-glucose [extracellular space] + H+ [extracellular space] → Alpha D-glucose [cytosol] + H+ [cytosol]
   Genes: k141_75_1

5. D sorbitol transport in via proton symport (SBTt2)
   H+ [extracellular space] + D-Sorbitol [extracellular space] → H+ [cytosol] + D-Sorbitol [cytosol]
   Genes: k141_140_24 or k141_75_1

6. XANt3
   Uracil [extracellular space] + Xanthine [extracellular space] → Uracil [cytosol] + Xanthine [cytosol]
   Genes: k141_133_11

7. Major Facilitator(MFS) TCDB:2.A.18.6.3 (r1143)
   L-Aspartate [extracellular space] + Sodium [extracellular space] → L-Aspartate [cytosol] + Sodium [cytosol]
   Genes: k141_21_6